One subsystem of AGORA2 Acinetobacter baumannii AB 2008 15 69, a genome-scale metabolic model of Acinetobacter baumannii AB 2008 15 69, version 2.01: 13 reactions and 14 genes.

reaction | equation | compartment | EC | gene rule | PMID
4-amino-5-hydroxymethyl-2-methylpyrimidine synthetase | 5-amino-1-(5-phospho-D-ribosyl)imidazole + H2O -> 4-Amino-5-hydroxymethyl-2-methylpyrimidine + glycolaldehyde + 0.5 O2 + phosphate | cytosol | - | B754_RS0108230 | -
hydroxymethylpyrimidine kinase (ATP) | 4-Amino-5-hydroxymethyl-2-methylpyrimidine + ATP -> 4-Amino-2-methyl-5-phosphomethylpyrimidine + ADP + H+ | cytosol | 2.7.1.49 | B754_RS0119010 | -
phosphomethylpyrimidine kinase | 4-Amino-2-methyl-5-phosphomethylpyrimidine + ATP -> 2-Methyl-4-amino-5-hydroxymethylpyrimidine diphosphate + ADP | cytosol | 2.7.4.7 | 1221258.3.3696_18.peg | -
thiamine-phosphate diphosphorylase | 2-Methyl-4-amino-5-hydroxymethylpyrimidine diphosphate + 4-Methyl-5-(2-phosphoethyl)-thiazole + H+ -> Diphosphate + Thiamin monophosphate | cytosol | 2.5.1.3 | B754_RS0116445 | -
thiamine-phosphate kinase | ATP + Thiamin monophosphate -> ADP + Thiamine diphosphate | cytosol | 2.7.4.16 | B754_RS0110590 | -
Thiamine-phosphate diphosphorylase | 2-Methyl-4-amino-5-hydroxymethylpyrimidine diphosphate + 4-Methyl-5-[2-(phosphonooxy)ethyl]-1,3-thiazole-2-carboxylate + 2 H+ <-> CO2 + Diphosphate + Thiamin monophosphate | cytosol | - | 1221258.3.3209_5.peg | -
4-amino-2-methyl-5-phosphomethylpyrimidine synthetase | 5-amino-1-(5-phospho-D-ribosyl)imidazole + H2O + NAD+ -> 4-Amino-2-methyl-5-phosphomethylpyrimidine + 2 Formate + 3 H+ + NADH | cytosol | - | - | -
4-amino-2-methyl-5-phosphomethylpyrimidine synthetase | 5-amino-1-(5-phospho-D-ribosyl)imidazole + S-Adenosyl-L-methionine -> 4-Amino-2-methyl-5-phosphomethylpyrimidine + carbon monoxide + 5-Deoxyadenosine + Formate + 2 H+ + L-methionine | cytosol | - | 1221258.3.1618_16.peg | -
Glycine oxidase | Glycine + O2 -> Hydrogen peroxide + Iminoglycine | cytosol | 1.4.3.19 | 1221258.3.2064.peg | -
Thiazole synthase | 1-deoxy-D-xylulose 5-phosphate + Iminoglycine + Thiocarboxy-[ThiS protein] <-> 2-[(2R,5Z)-2-Carboxy-4-methylthiazol-5(2H)-ylidene]ethyl phosphate + 2 H2O + H+ + [ThiS protein] | cytosol | - | 1221258.3.3598.peg | -
Glycine oxidase | Glycine + H2O + O2 -> glyoxylate + Hydrogen peroxide + Ammonium | cytosol | 1.4.3.19, 1.4.3.3 | B754_RS0110440 | -
hydroxyethylthiazole kinase | 4-Methyl-5-(2-hydroxyethyl)-thiazole + ATP -> 4-Methyl-5-(2-phosphoethyl)-thiazole + ADP + H+ | cytosol | 2.7.1.50 | B754_RS0109645 | -
thiazole phosphate synthesis | ATP + L-cysteine + 1-deoxy-D-xylulose 5-phosphate + L-tyrosine -> 4-Hydroxy-benzyl alcohol + 4-Methyl-5-(2-phosphoethyl)-thiazole + L-alanine + AMP + CO2 + H2O + H+ + Diphosphate | cytosol | - | B754_RS0118460 and unknown genes and B754_RS0118465 and B754_RS0103410 | -

Genes: B754_RS0108230, 1221258.3.1618_16.peg, 1221258.3.3598.peg, 1221258.3.2064.peg, B754_RS0110440, B754_RS0109645, B754_RS0119010, 1221258.3.3696_18.peg, B754_RS0118460, B754_RS0118465, B754_RS0103410, B754_RS0110590, B754_RS0116445, 1221258.3.3209_5.peg

Subsystem: Thiamine metabolism